AGORA2 Bacillus atrophaeus ATCC 49822 1: Fatty acid synthesis (part 1 of 2)
Organism: Bacillus atrophaeus ATCC 49822 1
149 reactions and 34 genes.

1. 3-oxoacyl-[acyl-carrier-protein] synthase (n-C12:1) (3OAS121), EC 2.3.1.41
   cis-dec-3-enoyl-[acyl-carrier protein] (n-C10:1) + proton + Malonyl-[acyl-carrier protein] → 3-oxo-cis-dodec-5-enoyl-[acyl-carrier protein] + acyl carrier protein + Carbon dioxide  (cytosol)

2. 3-oxoacyl-[acyl-carrier-protein] synthase (n-C16:1) (3OAS161), EC 2.3.1.41
   proton + Malonyl-[acyl-carrier protein] + cis-tetradec-7-enoyl-[acyl-carrier protein] (n-C14:1) → 3-oxo-cis-palm-9-eoyl-[acyl-carrier protein] + acyl carrier protein + Carbon dioxide  (cytosol)

3. 3-oxoacyl-[acyl-carrier-protein] synthase (n-C18:1) (3OAS181), EC 2.3.1.41
   proton + cis-hexadec-9-enoyl-[acyl-carrier protein] (n-C16:1) + Malonyl-[acyl-carrier protein] → 3-oxo-cis-vacc-11-enoyl-[acyl-carrier protein] + acyl carrier protein + Carbon dioxide  (cytosol)

4. 2-methylpropionyl-ACPmalonyl-[acyl-carrier-protein] C-acyltransferase (decarboxylating) (3OAS2M3), EC 2.3.1.41
   2-methylpropionyl-ACP,isobutyryl-ACP + proton + Malonyl-[acyl-carrier protein] → 4-methyl-3-oxo-pentanoyl-ACP + acyl carrier protein + Carbon dioxide  (cytosol)
   Genes: (g.3133.peg.2258 or g.3133.peg.2873) and (g.3133.peg.2567 or g.3133.peg.1521 or g.3133.peg.2626)

5. 4-methyl-3-oxo-pentanoyl-ACPNADP+ oxidoreductase (3OAR4M5), EC 1.1.1.100
   4-methyl-3-oxo-pentanoyl-ACP + proton + Nicotinamide adenine dinucleotide phosphate - reduced ⇌ 4-methyl-3-hydroxy-pentanoyl-ACP + Nicotinamide adenine dinucleotide phosphate  (cytosol)
   Genes: g.3133.peg.2915 or g.3133.peg.971 or g.3133.peg.1033 or g.3133.peg.1377 or g.3133.peg.504 or g.3133.peg.3732

6. 3-methylbutanoyl-ACPmalonyl-[acyl-carrier-protein] C-acyltransferase (decarboxylating) (3OAS3M4), EC 2.3.1.41
   3-methylbutanoyl-ACP,isovaleryl-ACP + proton + Malonyl-[acyl-carrier protein] → 5-methyl-3-oxo-hexanoyl-ACP + acyl carrier protein + Carbon dioxide  (cytosol)
   Genes: (g.3133.peg.2258 or g.3133.peg.2873) and (g.3133.peg.2567 or g.3133.peg.2626 or g.3133.peg.1521)

7. 5-methyl-3-oxo-hexanoyl-ACPNADP+ oxidoreductase (3OAR5M6), EC 1.1.1.100
   5-methyl-3-oxo-hexanoyl-ACP + proton + Nicotinamide adenine dinucleotide phosphate - reduced ⇌ 5-methyl-3-hydroxy-hexanoyl-ACP + Nicotinamide adenine dinucleotide phosphate  (cytosol)
   Genes: g.3133.peg.1377 or g.3133.peg.504 or g.3133.peg.3732 or g.3133.peg.2915 or g.3133.peg.971 or g.3133.peg.1033

8. 5-methyl-3-hydroxy-hexanoyl-ACP hydro-lyase (3HAD5M6), EC 4.2.1.59
   5-methyl-3-hydroxy-hexanoyl-ACP → 5-methyl-trans-hex-2-enoyl-ACP + Water  (cytosol)

9. 5mthex2eACP[c][e]:nad[c]P+ oxidoreductase (A-specific) (EAR5M6), EC 1.3.1.10
   5-methyl-trans-hex-2-enoyl-ACP + proton + Nicotinamide adenine dinucleotide phosphate - reduced → 5-methyl-hexanoyl-ACP + Nicotinamide adenine dinucleotide phosphate  (cytosol)
   Genes: g.3133.peg.3140

10. 5-methyl-hexanoyl-ACPmalonyl-[acyl-carrier-protein] C-acyltransferase (decarboxylating) (3OAS5M6), EC 2.3.1.41
   5-methyl-hexanoyl-ACP + proton + Malonyl-[acyl-carrier protein] → 7-methyl-3-oxo-octanoyl-ACP + acyl carrier protein + Carbon dioxide  (cytosol)
   Genes: (g.3133.peg.1521 or g.3133.peg.2626 or g.3133.peg.2567) and (g.3133.peg.2258 or g.3133.peg.2873)

11. 7-methyl-3-oxo-octanoyl-ACPNADP+ oxidoreductase (3OAR7M8), EC 1.1.1.100
   7-methyl-3-oxo-octanoyl-ACP + proton + Nicotinamide adenine dinucleotide phosphate - reduced ⇌ 7-methyl-3-hydroxy-octanoyl-ACP + Nicotinamide adenine dinucleotide phosphate  (cytosol)
   Genes: g.3133.peg.3732 or g.3133.peg.504 or g.3133.peg.1377 or g.3133.peg.1033 or g.3133.peg.971 or g.3133.peg.2915

12. 7-methyl-3-hydroxy-octanoyl-ACP hydro-lyase (3HAD7M8), EC 4.2.1.59
   7-methyl-3-hydroxy-octanoyl-ACP → 7-methyl-trans-oct-2-enoyl-ACP + Water  (cytosol)

13. 7mtoct2eACP[c][e]:nad[c]P+ oxidoreductase (A-specific) (EAR7M8), EC 1.3.1.10
   7-methyl-trans-oct-2-enoyl-ACP + proton + Nicotinamide adenine dinucleotide phosphate - reduced → 7-methyl-octanoyl-ACP + Nicotinamide adenine dinucleotide phosphate  (cytosol)
   Genes: g.3133.peg.3140

14. 7-methyl-octanoyl-ACPmalonyl-[acyl-carrier-protein] C-acyltransferase (decarboxylating) (3OAS7M8), EC 2.3.1.41
   7-methyl-octanoyl-ACP + proton + Malonyl-[acyl-carrier protein] → 9-methyl-3-oxo-decanoyl-ACP + acyl carrier protein + Carbon dioxide  (cytosol)
   Genes: (g.3133.peg.2258 or g.3133.peg.2873) and (g.3133.peg.1521 or g.3133.peg.2626 or g.3133.peg.2567)

15. 9-methyl-3-oxo-decanoyl-ACPNADP+ oxidoreductase (3OAR9M10), EC 1.1.1.100
   9-methyl-3-oxo-decanoyl-ACP + proton + Nicotinamide adenine dinucleotide phosphate - reduced ⇌ 9-methyl-3-hydroxy-decanoyl-ACP + Nicotinamide adenine dinucleotide phosphate  (cytosol)
   Genes: g.3133.peg.971 or g.3133.peg.2915 or g.3133.peg.1033 or g.3133.peg.1377 or g.3133.peg.3732 or g.3133.peg.504

16. 9-methyl-3-hydroxy-decanoyl-ACP hydro-lyase (3HAD9M10), EC 4.2.1.59
   9-methyl-3-hydroxy-decanoyl-ACP → 9-methyl-trans-dec-2-enoyl-ACP + Water  (cytosol)

17. 9mtdec2eACP[c][e]:nad[c]P+ oxidoreductase (A-specific (EAR9M10), EC 1.3.1.10
   9-methyl-trans-dec-2-enoyl-ACP + proton + Nicotinamide adenine dinucleotide phosphate - reduced → 9-methyl-decanoyl-ACP + Nicotinamide adenine dinucleotide phosphate  (cytosol)
   Genes: g.3133.peg.3140

18. 9-methyl-decanoyl-ACPmalonyl-[acyl-carrier-protein] C-acyltransferase (decarboxylating) (3OAS9M10), EC 2.3.1.41
   9-methyl-decanoyl-ACP + proton + Malonyl-[acyl-carrier protein] → 11-methyl-3-oxo-dodecanoyl-ACP + acyl carrier protein + Carbon dioxide  (cytosol)
   Genes: (g.3133.peg.2873 or g.3133.peg.2258) and (g.3133.peg.2567 or g.3133.peg.1521 or g.3133.peg.2626)

19. 11-methyl-3-oxo-dodecanoyl-ACPNADP+ oxidoreductase (3OAR11M12), EC 1.1.1.100
   11-methyl-3-oxo-dodecanoyl-ACP + proton + Nicotinamide adenine dinucleotide phosphate - reduced ⇌ 11-methyl-3-hydroxy-dodecanoyl-ACP + Nicotinamide adenine dinucleotide phosphate  (cytosol)
   Genes: g.3133.peg.971 or g.3133.peg.2915 or g.3133.peg.1033 or g.3133.peg.1377 or g.3133.peg.3732 or g.3133.peg.504

20. 11-methyl-3-hydroxy-dodecanoyl-ACP hydro-lyase (3HAD11M12), EC 4.2.1.59
   11-methyl-3-hydroxy-dodecanoyl-ACP → 11-methyl-trans-dodec-2-enoyl-ACP + Water  (cytosol)

21. 11mtddec2eACP[c][e]:nad[c]P+ oxidoreductase (A-specific) (EAR11M12), EC 1.3.1.10
   11-methyl-trans-dodec-2-enoyl-ACP + proton + Nicotinamide adenine dinucleotide phosphate - reduced → 11-methyl-dodecanoyl-ACP + Nicotinamide adenine dinucleotide phosphate  (cytosol)
   Genes: g.3133.peg.3140

22. 11-methyl-dodecanoyl-ACPmalonyl-[acyl-carrier-protein] C-acyltransferase (decarboxylating) (3OAS11M12), EC 2.3.1.41
   11-methyl-dodecanoyl-ACP + proton + Malonyl-[acyl-carrier protein] → 13-methyl-3-oxo-tetra-decanoyl-ACP + acyl carrier protein + Carbon dioxide  (cytosol)
   Genes: (g.3133.peg.2873 or g.3133.peg.2258) and (g.3133.peg.1521 or g.3133.peg.2626 or g.3133.peg.2567)

23. 13-methyl-3-oxo-tetra-decanoyl-ACPNADP+ oxidoreductase (3OAR13M14), EC 1.1.1.100
   13-methyl-3-oxo-tetra-decanoyl-ACP + proton + Nicotinamide adenine dinucleotide phosphate - reduced ⇌ 13-methyl-3-hydroxy-tetra-decanoyl-ACP + Nicotinamide adenine dinucleotide phosphate  (cytosol)
   Genes: g.3133.peg.1377 or g.3133.peg.504 or g.3133.peg.3732 or g.3133.peg.971 or g.3133.peg.2915 or g.3133.peg.1033

24. 13-methyl-3-hydroxy-tetra-decanoyl-ACP hydro-lyase (3HAD13M14), EC 4.2.1.59
   13-methyl-3-hydroxy-tetra-decanoyl-ACP → 13-methyl-trans-tetra-dec-2-enoyl-ACP + Water  (cytosol)

25. 13mtmrs2eACP[c][e]:nad[c]P+ oxidoreductase (A-specific) (EAR13M14), EC 1.3.1.10
   13-methyl-trans-tetra-dec-2-enoyl-ACP + proton + Nicotinamide adenine dinucleotide phosphate - reduced → 13-methyl-tetra-decanoyl-ACP + Nicotinamide adenine dinucleotide phosphate  (cytosol)
   Genes: g.3133.peg.3140

26. 13-methyl-tetra-decanoyl-ACPmalonyl-[acyl-carrier-protein] C-acyltransferase (decarboxylating) (3OAS13M14), EC 2.3.1.41
   13-methyl-tetra-decanoyl-ACP + proton + Malonyl-[acyl-carrier protein] → 15-methyl-3-oxo-hexa-decanoyl-ACP + acyl carrier protein + Carbon dioxide  (cytosol)
   Genes: (g.3133.peg.2567 or g.3133.peg.1521 or g.3133.peg.2626) and (g.3133.peg.2258 or g.3133.peg.2873)

27. 15-methyl-3-oxo-hexa-decanoyl-ACPNADP+ oxidoreductase (3OAR15M16), EC 1.1.1.100
   15-methyl-3-oxo-hexa-decanoyl-ACP + proton + Nicotinamide adenine dinucleotide phosphate - reduced ⇌ 15-methyl-3-hydroxy-hexa-decanoyl-ACP + Nicotinamide adenine dinucleotide phosphate  (cytosol)
   Genes: g.3133.peg.3732 or g.3133.peg.504 or g.3133.peg.1377 or g.3133.peg.1033 or g.3133.peg.971 or g.3133.peg.2915

28. 15-methyl-3-hydroxy-hexa-decanoyl-ACP hydro-lyase (3HAD15M16), EC 4.2.1.59
   15-methyl-3-hydroxy-hexa-decanoyl-ACP → 15-methyl-trans-hexa-dec-2-enoyl-ACP + Water  (cytosol)

29. 15mtpalm2eACP[c][e]:nad[c]P+ oxidoreductase (A-specific) (EAR15M16), EC 1.3.1.10
   15-methyl-trans-hexa-dec-2-enoyl-ACP + proton + Nicotinamide adenine dinucleotide phosphate - reduced → 15-methyl-hexa-decanoyl-ACP + Nicotinamide adenine dinucleotide phosphate  (cytosol)
   Genes: g.3133.peg.3140

30. 15-methyl-trans-hexa-dec-2-enoyl-ACPNAD+ oxidoreductase (A-specific) (EAR15M16x), EC 1.3.1.9
   15-methyl-trans-hexa-dec-2-enoyl-ACP + proton + Nicotinamide adenine dinucleotide - reduced → 15-methyl-hexa-decanoyl-ACP + Nicotinamide adenine dinucleotide  (cytosol)
   Genes: g.3133.peg.2951

31. 13-methyl-trans-tetra-dec-2-enoyl-ACPNAD+ oxidoreductase (A-specific) (EAR13M14x), EC 1.3.1.9
   13-methyl-trans-tetra-dec-2-enoyl-ACP + proton + Nicotinamide adenine dinucleotide - reduced → 13-methyl-tetra-decanoyl-ACP + Nicotinamide adenine dinucleotide  (cytosol)
   Genes: g.3133.peg.2951

32. 11-methyl-trans-dodec-2-enoyl-ACPNAD+ oxidoreductase (A-specific) (EAR11M12x), EC 1.3.1.9
   11-methyl-trans-dodec-2-enoyl-ACP + proton + Nicotinamide adenine dinucleotide - reduced → 11-methyl-dodecanoyl-ACP + Nicotinamide adenine dinucleotide  (cytosol)
   Genes: g.3133.peg.2951

33. 9-methyl-trans-dec-2-enoyl-ACPNAD+ oxidoreductase (A-specific) (EAR9M10x), EC 1.3.1.9
   9-methyl-trans-dec-2-enoyl-ACP + proton + Nicotinamide adenine dinucleotide - reduced → 9-methyl-decanoyl-ACP + Nicotinamide adenine dinucleotide  (cytosol)
   Genes: g.3133.peg.2951

34. 7-methyl-trans-oct-2-enoyl-ACPNAD+ oxidoreductase (A-specific) (EAR7M8x), EC 1.3.1.9
   7-methyl-trans-oct-2-enoyl-ACP + proton + Nicotinamide adenine dinucleotide - reduced → 7-methyl-octanoyl-ACP + Nicotinamide adenine dinucleotide  (cytosol)
   Genes: g.3133.peg.2951

35. 5-methyl-trans-hex-2-enoyl-ACPNAD+ oxidoreductase (A-specific) (EAR5M6x), EC 1.3.1.9
   5-methyl-trans-hex-2-enoyl-ACP + proton + Nicotinamide adenine dinucleotide - reduced → 5-methyl-hexanoyl-ACP + Nicotinamide adenine dinucleotide  (cytosol)
   Genes: g.3133.peg.2951

36. 4-methyl-3-oxo-hexanoyl-ACPmalonyl-[acyl-carrier-protein] C-acyltransferase (decarboxylating) (3OAS4M3O6), EC 2.3.1.41
   2-methylbutanoyl-ACP,2-methylbutyryl-ACP + proton + Malonyl-[acyl-carrier protein] → 4-methyl-3-oxo-hexanoyl-ACP + acyl carrier protein + Carbon dioxide  (cytosol)
   Genes: (g.3133.peg.2258 or g.3133.peg.2873) and (g.3133.peg.1521 or g.3133.peg.2626 or g.3133.peg.2567)

37. 4-methyl-3-oxo-hexanoyl-ACPNADP+ oxidoreductase (3OAR4M6), EC 1.1.1.100
   4-methyl-3-oxo-hexanoyl-ACP + proton + Nicotinamide adenine dinucleotide phosphate - reduced ⇌ 4-methyl-3-hydroxy-hexanoyl-ACP + Nicotinamide adenine dinucleotide phosphate  (cytosol)
   Genes: g.3133.peg.2915 or g.3133.peg.971 or g.3133.peg.1033 or g.3133.peg.1377 or g.3133.peg.504 or g.3133.peg.3732

38. 4-methyl-3-hydroxy-hexanoyl-ACP hydro-lyase (3HAD4M6), EC 4.2.1.59
   4-methyl-3-hydroxy-hexanoyl-ACP → 4-methyl-trans-hex-2-enoyl-ACP + Water  (cytosol)

39. 4mthex2eACP[c][e]:nad[c]P+ oxidoreductase (A-specific) (EAR4M6), EC 1.3.1.10
   4-methyl-trans-hex-2-enoyl-ACP + proton + Nicotinamide adenine dinucleotide phosphate - reduced → 4-methyl-hexanoyl-ACP + Nicotinamide adenine dinucleotide phosphate  (cytosol)
   Genes: g.3133.peg.3140

40. 4-methyl-hexanoyl-ACPmalonyl-[acyl-carrier-protein] C-acyltransferase (decarboxylating) (3OAS4M6), EC 2.3.1.41
   4-methyl-hexanoyl-ACP + proton + Malonyl-[acyl-carrier protein] → 6-methyl-3-oxo-octanoyl-ACP + acyl carrier protein + Carbon dioxide  (cytosol)
   Genes: (g.3133.peg.2567 or g.3133.peg.1521 or g.3133.peg.2626) and (g.3133.peg.2873 or g.3133.peg.2258)

41. 6-methyl-3-oxo-octanoyl-ACPNADP+ oxidoreductase (3OAR6M8), EC 1.1.1.100
   6-methyl-3-oxo-octanoyl-ACP + proton + Nicotinamide adenine dinucleotide phosphate - reduced ⇌ 6-methyl-3-hydroxy-octanoyl-ACP + Nicotinamide adenine dinucleotide phosphate  (cytosol)
   Genes: g.3133.peg.1033 or g.3133.peg.2915 or g.3133.peg.971 or g.3133.peg.3732 or g.3133.peg.504 or g.3133.peg.1377

42. 6-methyl-3-hydroxy-octanoyl-ACP hydro-lyase (3HAD6M8), EC 4.2.1.59
   6-methyl-3-hydroxy-octanoyl-ACP → 6-methyl-trans-oct-2-enoyl-ACP + Water  (cytosol)

43. 6mtoct2eACP[c][e]:nad[c]P+ oxidoreductase (A-specific) (EAR6M8), EC 1.3.1.10
   6-methyl-trans-oct-2-enoyl-ACP + proton + Nicotinamide adenine dinucleotide phosphate - reduced → 6-methyl-octanoyl-ACP + Nicotinamide adenine dinucleotide phosphate  (cytosol)
   Genes: g.3133.peg.3140

44. 6-methyl-octanoyl-ACPmalonyl-[acyl-carrier-protein] C-acyltransferase (decarboxylating) (3OAS6M8), EC 2.3.1.41
   6-methyl-octanoyl-ACP + proton + Malonyl-[acyl-carrier protein] → 8-methyl-3-oxo-decanoyl-ACP + acyl carrier protein + Carbon dioxide  (cytosol)
   Genes: (g.3133.peg.2626 or g.3133.peg.1521 or g.3133.peg.2567) and (g.3133.peg.2258 or g.3133.peg.2873)

45. 8-methyl-3-oxo-decanoyl-ACPNADP+ oxidoreductase (3OAR8M10), EC 1.1.1.100
   8-methyl-3-oxo-decanoyl-ACP + proton + Nicotinamide adenine dinucleotide phosphate - reduced ⇌ 8-methyl-3-hydroxy-decanoyl-ACP + Nicotinamide adenine dinucleotide phosphate  (cytosol)
   Genes: g.3133.peg.504 or g.3133.peg.3732 or g.3133.peg.1377 or g.3133.peg.1033 or g.3133.peg.971 or g.3133.peg.2915

46. 8-methyl-3-hydroxy-decanoyl-ACP hydro-lyase (3HAD8M10), EC 4.2.1.59
   8-methyl-3-hydroxy-decanoyl-ACP → 8-methyl-trans-dec-2-enoyl-ACP + Water  (cytosol)

47. 8mtdec2eACP[c][e]:nad[c]P+ oxidoreductase (A-specific) (EAR8M10), EC 1.3.1.10
   8-methyl-trans-dec-2-enoyl-ACP + proton + Nicotinamide adenine dinucleotide phosphate - reduced → 8-methyl-decanoyl-ACP + Nicotinamide adenine dinucleotide phosphate  (cytosol)
   Genes: g.3133.peg.3140

48. 8-methyl-decanoyl-ACPmalonyl-[acyl-carrier-protein] C-acyltransferase (decarboxylating) (3OAS8M10), EC 2.3.1.41
   8-methyl-decanoyl-ACP + proton + Malonyl-[acyl-carrier protein] → 10-methyl-3-oxo-dodecanoyl-ACP + acyl carrier protein + Carbon dioxide  (cytosol)
   Genes: (g.3133.peg.2258 or g.3133.peg.2873) and (g.3133.peg.2567 or g.3133.peg.2626 or g.3133.peg.1521)

49. 10-methyl-3-oxo-dodecanoyl-ACPNADP+ oxidoreductase (3OAR10M12), EC 1.1.1.100
   10-methyl-3-oxo-dodecanoyl-ACP + proton + Nicotinamide adenine dinucleotide phosphate - reduced ⇌ 10-methyl-3-hydroxy-dodecanoyl-ACP + Nicotinamide adenine dinucleotide phosphate  (cytosol)
   Genes: g.3133.peg.1377 or g.3133.peg.504 or g.3133.peg.3732 or g.3133.peg.2915 or g.3133.peg.971 or g.3133.peg.1033

50. 10-methyl-3-hydroxy-dodecanoyl-ACP hydro-lyase (3HAD10M12), EC 4.2.1.59
   10-methyl-3-hydroxy-dodecanoyl-ACP → 10-methyl-trans-dodec-2-enoyl-ACP + Water  (cytosol)

51. 10mtddec2eACP[c][e]:nad[c]P+ oxidoreductase (A-specific) (EAR10M12), EC 1.3.1.10
   10-methyl-trans-dodec-2-enoyl-ACP + proton + Nicotinamide adenine dinucleotide phosphate - reduced → 10-methyl-dodecanoyl-ACP + Nicotinamide adenine dinucleotide phosphate  (cytosol)
   Genes: g.3133.peg.3140

52. 10-methyl-dodecanoyl-ACPmalonyl-[acyl-carrier-protein] C-acyltransferase (decarboxylating) (3OAS10M12), EC 2.3.1.41
   10-methyl-dodecanoyl-ACP + proton + Malonyl-[acyl-carrier protein] → 12-methyl-3-oxo-tetra-decanoyl-ACP + acyl carrier protein + Carbon dioxide  (cytosol)
   Genes: (g.3133.peg.2258 or g.3133.peg.2873) and (g.3133.peg.2567 or g.3133.peg.2626 or g.3133.peg.1521)

53. 12-methyl-3-oxo-tetra-decanoyl-ACPNADP+ oxidoreductase (3OAR12M14), EC 1.1.1.100
   12-methyl-3-oxo-tetra-decanoyl-ACP + proton + Nicotinamide adenine dinucleotide phosphate - reduced ⇌ 12-methyl-3-hydroxy-tetra-decanoyl-ACP + Nicotinamide adenine dinucleotide phosphate  (cytosol)
   Genes: g.3133.peg.1033 or g.3133.peg.971 or g.3133.peg.2915 or g.3133.peg.504 or g.3133.peg.3732 or g.3133.peg.1377

54. 12-methyl-3-hydroxy-tetra-decanoyl-ACP hydro-lyase (3HAD12M14), EC 4.2.1.59
   12-methyl-3-hydroxy-tetra-decanoyl-ACP → 12-methyl-trans-tetra-dec-2-enoyl-ACP + Water  (cytosol)

55. 12mtmrs2eACP[c][e]:nad[c]P+ oxidoreductase (A-specific) (EAR12M14), EC 1.3.1.10
   12-methyl-trans-tetra-dec-2-enoyl-ACP + proton + Nicotinamide adenine dinucleotide phosphate - reduced → 12-methyl-tetra-decanoyl-ACP + Nicotinamide adenine dinucleotide phosphate  (cytosol)
   Genes: g.3133.peg.3140

56. 12-methyl-tetra-decanoyl-ACPmalonyl-[acyl-carrier-protein] C-acyltransferase (decarboxylating) (3OAS12M14), EC 2.3.1.41
   12-methyl-tetra-decanoyl-ACP + proton + Malonyl-[acyl-carrier protein] → 14-methyl-3-oxo-hexa-decanoyl-ACP + acyl carrier protein + Carbon dioxide  (cytosol)
   Genes: (g.3133.peg.1521 or g.3133.peg.2626 or g.3133.peg.2567) and (g.3133.peg.2258 or g.3133.peg.2873)

57. 14-methyl-3-oxo-hexa-decanoyl-ACPNADP+ oxidoreductase (3OAR14M16), EC 1.1.1.100
   14-methyl-3-oxo-hexa-decanoyl-ACP + proton + Nicotinamide adenine dinucleotide phosphate - reduced ⇌ 14-methyl-3-hydroxy-hexa-decanoyl-ACP + Nicotinamide adenine dinucleotide phosphate  (cytosol)
   Genes: g.3133.peg.1033 or g.3133.peg.971 or g.3133.peg.2915 or g.3133.peg.504 or g.3133.peg.3732 or g.3133.peg.1377

58. 14-methyl-3-hydroxy-hexa-decanoyl-ACP hydro-lyase (3HAD14M16), EC 4.2.1.59
   14-methyl-3-hydroxy-hexa-decanoyl-ACP → 14-methyl-trans-hexa-dec-2-enoyl-ACP + Water  (cytosol)

59. 14mtpalm2eACP[c][e]:nad[c]P+ oxidoreductase (A-specific) (EAR14M16), EC 1.3.1.10
   14-methyl-trans-hexa-dec-2-enoyl-ACP + proton + Nicotinamide adenine dinucleotide phosphate - reduced → 14-methyl-hexa-decanoyl-ACP + Nicotinamide adenine dinucleotide phosphate  (cytosol)
   Genes: g.3133.peg.3140

60. 14-methyl-trans-hexa-dec-2-enoyl-ACPNAD+ oxidoreductase (A-specific) (EAR14M16x), EC 1.3.1.9
   14-methyl-trans-hexa-dec-2-enoyl-ACP + proton + Nicotinamide adenine dinucleotide - reduced → 14-methyl-hexa-decanoyl-ACP + Nicotinamide adenine dinucleotide  (cytosol)
   Genes: g.3133.peg.2951

61. 12-methyl-trans-tetra-dec-2-enoyl-ACPNAD+ oxidoreductase (A-specific) (EAR12M14x), EC 1.3.1.9
   12-methyl-trans-tetra-dec-2-enoyl-ACP + proton + Nicotinamide adenine dinucleotide - reduced → 12-methyl-tetra-decanoyl-ACP + Nicotinamide adenine dinucleotide  (cytosol)
   Genes: g.3133.peg.2951

62. 10-methyl-trans-dodec-2-enoyl-ACPNAD+ oxidoreductase (A-specific) (EAR10M12x), EC 1.3.1.9
   10-methyl-trans-dodec-2-enoyl-ACP + proton + Nicotinamide adenine dinucleotide - reduced → 10-methyl-dodecanoyl-ACP + Nicotinamide adenine dinucleotide  (cytosol)
   Genes: g.3133.peg.2951

63. 8-methyl-trans-dec-2-enoyl-ACPNAD+ oxidoreductase (A-specific) (EAR8M10x), EC 1.3.1.9
   8-methyl-trans-dec-2-enoyl-ACP + proton + Nicotinamide adenine dinucleotide - reduced → 8-methyl-decanoyl-ACP + Nicotinamide adenine dinucleotide  (cytosol)
   Genes: g.3133.peg.2951

64. 6-methyl-trans-oct-2-enoyl-ACPNAD+ oxidoreductase (A-specific) (EAR6M8x), EC 1.3.1.9
   6-methyl-trans-oct-2-enoyl-ACP + proton + Nicotinamide adenine dinucleotide - reduced → 6-methyl-octanoyl-ACP + Nicotinamide adenine dinucleotide  (cytosol)
   Genes: g.3133.peg.2951

65. 4-methyl-trans-hex-2-enoyl-ACPNAD+ oxidoreductase (A-specific) (EAR4M6x), EC 1.3.1.9
   4-methyl-trans-hex-2-enoyl-ACP + proton + Nicotinamide adenine dinucleotide - reduced → 4-methyl-hexanoyl-ACP + Nicotinamide adenine dinucleotide  (cytosol)
   Genes: g.3133.peg.2951

66. enoyl-[acyl-carrier-protein] reductase (NADH) (n-C10:0) (EAR100x), EC 1.3.1.9
   proton + Nicotinamide adenine dinucleotide - reduced + trans-Dec-2-enoyl-[acyl-carrier protein] → Decanoyl-ACP (n-C10:0ACP) + Nicotinamide adenine dinucleotide  (cytosol)
   Genes: g.3133.peg.2951

67. 3-oxoacyl-[acyl-carrier-protein] synthase (n-C12:0) (3OAS120), EC 2.3.1.41
   Decanoyl-ACP (n-C10:0ACP) + proton + Malonyl-[acyl-carrier protein] → 3-Oxododecanoyl-[acyl-carrier protein] + acyl carrier protein + Carbon dioxide  (cytosol)
   Genes: (g.3133.peg.2258 or g.3133.peg.2873) and (g.3133.peg.2626 or g.3133.peg.1521 or g.3133.peg.2567)

68. 3-oxoacyl-[acyl-carrier-protein] reductase (n-C12:0) (3OAR120), EC 1.1.1.100
   3-Oxododecanoyl-[acyl-carrier protein] + proton + Nicotinamide adenine dinucleotide phosphate - reduced ⇌ (R)-3-Hydroxydodecanoyl-[acyl-carrier protein] + Nicotinamide adenine dinucleotide phosphate  (cytosol)
   Genes: g.3133.peg.3732 or g.3133.peg.504 or g.3133.peg.1377 or g.3133.peg.1033 or g.3133.peg.971 or g.3133.peg.2915

69. enoyl-[acyl-carrier-protein] reductase (NADPH) (n-C10:0) (EAR100y), EC 1.3.1.10
   proton + Nicotinamide adenine dinucleotide phosphate - reduced + trans-Dec-2-enoyl-[acyl-carrier protein] → Decanoyl-ACP (n-C10:0ACP) + Nicotinamide adenine dinucleotide phosphate  (cytosol)
   Genes: g.3133.peg.3140

70. 10mtundec2eACP[c][e]:nad[c]P+ oxidoreductase (A-specific) (EAR10M11), EC 1.3.1.10
   10-methyl-trans-undec-2-enoyl-ACP + proton + Nicotinamide adenine dinucleotide phosphate - reduced → 10-methyl-undecanoyl-ACP + Nicotinamide adenine dinucleotide phosphate  (cytosol)
   Genes: g.3133.peg.3140

71. 10-methyl-undecanoyl-ACPmalonyl-[acyl-carrier-protein] C-acyltransferase (decarboxylating) (3OAS10M11), EC 2.3.1.41
   10-methyl-undecanoyl-ACP + proton + Malonyl-[acyl-carrier protein] → 12-methyl-3-oxo-tridecanoyl-ACP + acyl carrier protein + Carbon dioxide  (cytosol)
   Genes: (g.3133.peg.2258 or g.3133.peg.2873) and (g.3133.peg.2626 or g.3133.peg.1521 or g.3133.peg.2567)

72. 12-methyl-3-oxo-tridecanoyl-ACPNADP+ oxidoreductase (3OAR12M13), EC 1.1.1.100
   12-methyl-3-oxo-tridecanoyl-ACP + proton + Nicotinamide adenine dinucleotide phosphate - reduced ⇌ 12-methyl-3-hydroxy-tridecanoyl-ACP + Nicotinamide adenine dinucleotide phosphate  (cytosol)
   Genes: g.3133.peg.971 or g.3133.peg.2915 or g.3133.peg.1033 or g.3133.peg.1377 or g.3133.peg.504 or g.3133.peg.3732

73. 10-methyl-trans-undec-2-enoyl-ACPNAD+ oxidoreductase (A-specific) (EAR10M11x), EC 1.3.1.9
   10-methyl-trans-undec-2-enoyl-ACP + proton + Nicotinamide adenine dinucleotide - reduced → 10-methyl-undecanoyl-ACP + Nicotinamide adenine dinucleotide  (cytosol)
   Genes: g.3133.peg.2951

74. enoyl-[acyl-carrier-protein] reductase (NADH) (n-C12:0) (EAR120x), EC 1.3.1.9
   proton + Nicotinamide adenine dinucleotide - reduced + trans-Dodec-2-enoyl-[acyl-carrier protein] → Dodecanoyl-ACP (n-C12:0ACP) + Nicotinamide adenine dinucleotide  (cytosol)
   Genes: g.3133.peg.2951

75. 3-oxoacyl-[acyl-carrier-protein] synthase (n-C14:0) (3OAS140), EC 2.3.1.41
   Dodecanoyl-ACP (n-C12:0ACP) + proton + Malonyl-[acyl-carrier protein] → 3-Oxotetradecanoyl-[acyl-carrier protein] + acyl carrier protein + Carbon dioxide  (cytosol)
   Genes: (g.3133.peg.2567 or g.3133.peg.1521 or g.3133.peg.2626) and (g.3133.peg.2258 or g.3133.peg.2873)

76. 3-oxoacyl-[acyl-carrier-protein] reductase (n-C14:0) (3OAR140), EC 1.1.1.100
   3-Oxotetradecanoyl-[acyl-carrier protein] + proton + Nicotinamide adenine dinucleotide phosphate - reduced ⇌ (R)-3-Hydroxytetradecanoyl-[acyl-carrier protein] + Nicotinamide adenine dinucleotide phosphate  (cytosol)
   Genes: g.3133.peg.1377 or g.3133.peg.3732 or g.3133.peg.504 or g.3133.peg.971 or g.3133.peg.2915 or g.3133.peg.1033

77. enoyl-[acyl-carrier-protein] reductase (NADPH) (n-C12:0) (EAR120y), EC 1.3.1.10
   proton + Nicotinamide adenine dinucleotide phosphate - reduced + trans-Dodec-2-enoyl-[acyl-carrier protein] → Dodecanoyl-ACP (n-C12:0ACP) + Nicotinamide adenine dinucleotide phosphate  (cytosol)
   Genes: g.3133.peg.3140

78. enoyl-[acyl-carrier-protein] reductase (NADH) (n-C12:1) (EAR121x), EC 1.3.1.9
   proton + Nicotinamide adenine dinucleotide - reduced + trans-3-cis-5-dodecenoyl-[acyl-carrier protein] → cis-dodec-5-enoyl-[acyl-carrier protein] (n-C12:1) + Nicotinamide adenine dinucleotide  (cytosol)

79. 3-oxoacyl-[acyl-carrier-protein] synthase (n-C14:1) (3OAS141), EC 2.3.1.41
   cis-dodec-5-enoyl-[acyl-carrier protein] (n-C12:1) + proton + Malonyl-[acyl-carrier protein] → 3-oxo-cis-myristol-7-eoyl-[acyl-carrier protein] + acyl carrier protein + Carbon dioxide  (cytosol)